# Metabolic pathways - Xanthomonas sp. GW (part 3 of 8)
KEGG pathway xag01100
Organism: Xanthomonas sp. GW (Prokaryotes > Bacteria > other Gammaproteobacteria > Xanthomonas)
The steps and any description are KEGG's general ones. This genome's genes are matched to them by orthology.

Methylcitrate cycle (module M00982, complete in this genome)
6) Succinate <=> Fumarate. Reaction R02164 (sdhA, sdhB, sdhC, sdhD), as in step 8 of module M00009.
7) Fumarate <=> (S)-Malate. Reaction R01082 (fumB, aspA), as in step 9 of module M00009.
8) (S)-Malate <=> Oxaloacetate. Reaction R00342 (mdh), as in step 10 of module M00009.

Shikimate pathway, phosphoenolpyruvate + erythrose-4P => chorismate (module M00022, complete in this genome)
1) Phosphoenolpyruvate + D-Erythrose 4-phosphate <=> 2-Dehydro-3-deoxy-D-arabino-heptonate 7-phosphate. Phosphoenolpyruvate + D-Erythrose 4-phosphate + H2O <=> 2-Dehydro-3-deoxy-D-arabino-heptonate 7-phosphate + Orthophosphate (R01826, EC 2.5.1.54). Catalysed by 3-deoxy-7-phosphoheptulonate synthase: HEP73_03360, HEP73_03898.
2) 2-Dehydro-3-deoxy-D-arabino-heptonate 7-phosphate <=> 3-Dehydroquinate. 2-Dehydro-3-deoxy-D-arabino-heptonate 7-phosphate <=> 3-Dehydroquinate + Orthophosphate (R03083, EC 4.2.3.4). Catalysed by 3-dehydroquinate synthase: HEP73_01322.
3) 3-Dehydroquinate <=> 3-Dehydroshikimate. 3-Dehydroquinate <=> 3-Dehydroshikimate + H2O (R03084, EC 4.2.1.10). Catalysed by 3-dehydroquinate dehydratase I: HEP73_03825; 3-dehydroquinate dehydratase II: HEP73_03913.
4) 3-Dehydroshikimate <=> Shikimate. Shikimate + NADP+ <=> 3-Dehydroshikimate + NADPH + H+ (R02413, EC 1.1.1.25). Catalysed by shikimate dehydrogenase: HEP73_00378.
5) Shikimate <=> Shikimate 3-phosphate. ATP + Shikimate <=> ADP + Shikimate 3-phosphate (R02412, EC 2.7.1.71). Catalysed by shikimate kinase: aroK (HEP73_01323).
6) Shikimate 3-phosphate <=> 5-O-(1-Carboxyvinyl)-3-phosphoshikimate. Phosphoenolpyruvate + Shikimate 3-phosphate <=> Orthophosphate + 5-O-(1-Carboxyvinyl)-3-phosphoshikimate (R03460, EC 2.5.1.19). Catalysed by 3-phosphoshikimate 1-carboxyvinyltransferase: HEP73_02007.
7) 5-O-(1-Carboxyvinyl)-3-phosphoshikimate <=> Chorismate. 5-O-(1-Carboxyvinyl)-3-phosphoshikimate <=> Chorismate + Orthophosphate (R01714, EC 4.2.3.5). Catalysed by chorismate synthase: HEP73_02815.

UDP-MurNAc biosynthesis, Fru-6P => UDP-MurNAc (module M00995, complete in this genome)
1) D-Fructose 6-phosphate <=> D-Glucosamine 6-phosphate. L-Glutamine + D-Fructose 6-phosphate <=> L-Glutamate + D-Glucosamine 6-phosphate (R00768, EC 2.6.1.16). Catalysed by glutamine---fructose-6-phosphate transaminase (isomerizing): HEP73_00807, HEP73_03719.
2) D-Glucosamine 6-phosphate <=> alpha-D-Glucosamine 1-phosphate. alpha-D-Glucosamine 1-phosphate <=> D-Glucosamine 6-phosphate (R02060, EC 5.4.2.10). Catalysed by phosphoglucosamine mutase: HEP73_02800.
3) alpha-D-Glucosamine 1-phosphate <=> N-Acetyl-alpha-D-glucosamine 1-phosphate. Acetyl-CoA + alpha-D-Glucosamine 1-phosphate <=> CoA + N-Acetyl-alpha-D-glucosamine 1-phosphate (R05332, EC 2.3.1.157). Catalysed by bifunctional UDP-N-acetylglucosamine pyrophosphorylase / glucosamine-1-phosphate N-acetyltransferase: HEP73_03736.
4) N-Acetyl-alpha-D-glucosamine 1-phosphate <=> UDP-N-acetyl-alpha-D-glucosamine. UTP + N-Acetyl-alpha-D-glucosamine 1-phosphate <=> Diphosphate + UDP-N-acetyl-alpha-D-glucosamine (R00416, EC 2.7.7.23). Catalysed by bifunctional UDP-N-acetylglucosamine pyrophosphorylase / glucosamine-1-phosphate N-acetyltransferase: HEP73_03736.
5) UDP-N-acetyl-alpha-D-glucosamine <=> UDP-N-acetyl-3-(1-carboxyvinyl)-D-glucosamine. Phosphoenolpyruvate + UDP-N-acetyl-alpha-D-glucosamine <=> UDP-N-acetyl-3-(1-carboxyvinyl)-D-glucosamine + Orthophosphate (R00660, EC 2.5.1.7). Catalysed by UDP-N-acetylglucosamine 1-carboxyvinyltransferase: murA (HEP73_01377).
6) UDP-N-acetyl-3-(1-carboxyvinyl)-D-glucosamine <=> UDP-N-acetylmuramate. UDP-N-acetylmuramate + NAD+ <=> UDP-N-acetyl-3-(1-carboxyvinyl)-D-glucosamine + NADH + H+ (R03191, EC 1.3.1.98). Catalysed by UDP-N-acetylmuramate dehydrogenase: HEP73_02455. Alternatively: UDP-N-acetylmuramate + NADP+ <=> UDP-N-acetyl-3-(1-carboxyvinyl)-D-glucosamine + NADPH + H+ (R03192, EC 1.3.1.98). Catalysed by UDP-N-acetylmuramate dehydrogenase: HEP73_02455.

Tryptophan biosynthesis, chorismate => tryptophan (module M00023, complete in this genome)
1) Chorismate <=> Anthranilate. Chorismate + Ammonia <=> Anthranilate + Pyruvate + H2O (R00985, EC 4.1.3.27). Catalysed by anthranilate synthase component I: HEP73_03978; anthranilate synthase component II: HEP73_03975. Alternatively: Chorismate + L-Glutamine <=> Anthranilate + Pyruvate + L-Glutamate (R00986, EC 4.1.3.27). Catalysed by anthranilate synthase component I: HEP73_03978; anthranilate synthase component II: HEP73_03975.
2) Anthranilate <=> N-(5-Phospho-D-ribosyl)anthranilate. N-(5-Phospho-D-ribosyl)anthranilate + Diphosphate <=> Anthranilate + 5-Phospho-alpha-D-ribose 1-diphosphate (R01073, EC 2.4.2.18). Catalysed by anthranilate phosphoribosyltransferase: HEP73_03973.
3) N-(5-Phospho-D-ribosyl)anthranilate <=> 1-(2-Carboxyphenylamino)-1-deoxy-D-ribulose 5-phosphate (R03509, EC 5.3.1.24). Catalysed by phosphoribosylanthranilate isomerase: HEP73_02810.
4) 1-(2-Carboxyphenylamino)-1-deoxy-D-ribulose 5-phosphate <=> Indoleglycerol phosphate. 1-(2-Carboxyphenylamino)-1-deoxy-D-ribulose 5-phosphate <=> Indoleglycerol phosphate + CO2 + H2O (R03508, EC 4.1.1.48). Catalysed by indole-3-glycerol phosphate synthase: trpC (HEP73_03971).
5) Indoleglycerol phosphate <=> L-Tryptophan. L-Serine + Indoleglycerol phosphate <=> L-Tryptophan + D-Glyceraldehyde 3-phosphate + H2O (R02722, EC 4.2.1.20). Catalysed by tryptophan synthase alpha chain: HEP73_02802; tryptophan synthase beta chain: trpB (HEP73_02803).

Threonine biosynthesis, aspartate => homoserine => threonine (module M00018, complete in this genome)
1) L-Aspartate <=> 4-Phospho-L-aspartate. Reaction R00480 (HEP73_02447, HEP73_01420), as in step 1 of module M00016.
2) 4-Phospho-L-aspartate <=> L-Aspartate 4-semialdehyde. Reaction R02291 (HEP73_02813), as in step 2 of module M00016.
3) L-Aspartate 4-semialdehyde <=> L-Homoserine. L-Homoserine + NAD+ <=> L-Aspartate 4-semialdehyde + NADH + H+ (R01773, EC 1.1.1.3). Catalysed by homoserine dehydrogenase: HEP73_01309; bifunctional aspartokinase / homoserine dehydrogenase 1: HEP73_02447. Alternatively: L-Homoserine + NADP+ <=> L-Aspartate 4-semialdehyde + NADPH + H+ (R01775, EC 1.1.1.3). Catalysed by homoserine dehydrogenase: HEP73_01309; bifunctional aspartokinase / homoserine dehydrogenase 1: HEP73_02447.
4) L-Homoserine <=> O-Phospho-L-homoserine. ATP + L-Homoserine <=> ADP + O-Phospho-L-homoserine (R01771, EC 2.7.1.39). Catalysed by homoserine kinase: HEP73_02446.
5) O-Phospho-L-homoserine <=> L-Threonine. O-Phospho-L-homoserine + H2O <=> L-Threonine + Orthophosphate (R01466, EC 4.2.3.1). Catalysed by threonine synthase: HEP73_02445.

Pyrimidine deoxyribonucleotide biosynthesis, UDP => dTTP (module M00938, complete in this genome)
1) UDP <=> dUDP. Reaction R02018 (HEP73_04094, HEP73_04162, nrdF), as in step 7 of module M00053.
2) dUDP <=> dUTP. Reaction R02331 (ndk), as in step 8 of module M00053.
3) dUTP <=> dUMP. dUTP + H2O <=> dUMP + Diphosphate (R02100, EC 3.6.1.23). Catalysed by dUTP diphosphatase: HEP73_00471.
4) dUMP <=> dTMP. dUMP + 5,10-Methylenetetrahydrofolate <=> Dihydrofolate + dTMP (R02101, EC 2.1.1.45). Catalysed by thymidylate synthase: thyA (HEP73_03489).
5) dTMP <=> dTDP. ATP + dTMP <=> ADP + dTDP (R02094, EC 2.7.4.9). Catalysed by dTMP kinase: HEP73_03243.
6) dTDP <=> dTTP. ATP + dTDP <=> ADP + dTTP (R02093, EC 2.7.4.6). Catalysed by nucleoside-diphosphate kinase: ndk.

Adenine ribonucleotide degradation, AMP => Urate (module M00958, complete in this genome)
1) AMP <=> IMP. Reaction R00181. No gene is listed for this step.
2) IMP <=> Inosine. IMP + H2O <=> Inosine + Orthophosphate (R01126, EC 3.1.3.5). Catalysed by 5'-nucleotidase: HEP73_01942; 5'/3'-nucleotidase: HEP73_02529.
3) From the substrate of step 1: AMP <=> Adenosine. AMP + H2O <=> Adenosine + Orthophosphate (R00183, EC 3.1.3.5). Catalysed by 5'-nucleotidase: HEP73_01942; 5'/3'-nucleotidase: HEP73_02529.
4) Adenosine <=> Inosine. Adenosine + H2O <=> Inosine + Ammonia (R01560, EC 3.5.4.4). Catalysed by purine-nucleoside/S-methyl-5'-thioadenosine phosphorylase / adenosine deaminase: HEP73_01107.
5) Inosine <=> Hypoxanthine. Inosine + Orthophosphate <=> Hypoxanthine + alpha-D-Ribose 1-phosphate (R01863, EC 2.4.2.1). Catalysed by purine-nucleoside/S-methyl-5'-thioadenosine phosphorylase / adenosine deaminase: HEP73_01107.
6) Hypoxanthine <=> Xanthine. Hypoxanthine + NAD+ + H2O <=> Xanthine + NADH + H+ (R01768, EC 1.17.1.4). Catalysed by xanthine dehydrogenase YagR molybdenum-binding subunit: HEP73_01505; xanthine dehydrogenase YagS FAD-binding subunit: HEP73_01506; xanthine dehydrogenase YagT iron-sulfur-binding subunit: HEP73_01507.
7) Xanthine <=> Urate. Xanthine + NAD+ + H2O <=> Urate + NADH + H+ (R02103, EC 1.17.1.4). Catalysed by xanthine dehydrogenase YagR molybdenum-binding subunit: HEP73_01505; xanthine dehydrogenase YagS FAD-binding subunit: HEP73_01506; xanthine dehydrogenase YagT iron-sulfur-binding subunit: HEP73_01507.

Guanine ribonucleotide biosynthesis, IMP => GDP,GTP (module M00050, complete in this genome)
1) IMP <=> Xanthosine 5'-phosphate. IMP + NAD+ + H2O <=> Xanthosine 5'-phosphate + NADH + H+ (R01130, EC 1.1.1.205). Catalysed by IMP dehydrogenase: guaB (HEP73_02060).
2) Xanthosine 5'-phosphate <=> GMP. ATP + Xanthosine 5'-phosphate + Ammonia <=> AMP + Diphosphate + GMP (R01230, EC 6.3.5.2). Catalysed by GMP synthase (glutamine-hydrolysing): guaA (HEP73_02061), HEP73_03358, HEP73_04390. Alternatively: ATP + Xanthosine 5'-phosphate + L-Glutamine + H2O <=> AMP + Diphosphate + GMP + L-Glutamate (R01231, EC 6.3.5.2). Catalysed by GMP synthase (glutamine-hydrolysing): guaA, HEP73_03358, HEP73_04390.
3) GMP <=> GDP. ATP + GMP <=> ADP + GDP (R00332, EC 2.7.4.8). Catalysed by guanylate kinase: HEP73_00964.
4) GDP <=> GTP. ATP + GDP <=> ADP + GTP (R00330, EC 2.7.4.6). Catalysed by nucleoside-diphosphate kinase: ndk.

Pyrimidine ribonucleotide biosynthesis, UMP => UDP/UTP,CDP/CTP (module M00052, complete in this genome)
1) UMP <=> UDP. ATP + UMP <=> ADP + UDP (R00158, EC 2.7.4.22). Catalysed by uridylate kinase: pyrH (HEP73_01573).
2) UDP <=> UTP. ATP + UDP <=> ADP + UTP (R00156, EC 2.7.4.6). Catalysed by nucleoside-diphosphate kinase: ndk.
3) UTP <=> CTP. ATP + UTP + Ammonia <=> ADP + Orthophosphate + CTP (R00571, EC 6.3.4.2). Catalysed by CTP synthase: pyrG (HEP73_02538). Alternatively: ATP + UTP + L-Glutamine + H2O <=> ADP + Orthophosphate + CTP + L-Glutamate (R00573, EC 6.3.4.2). Catalysed by CTP synthase: pyrG.
4) CTP <=> CDP. ATP + CDP <=> ADP + CTP (R00570, EC 2.7.4.6). Catalysed by nucleoside-diphosphate kinase: ndk.

Glucuronate degradation, glucuronate => pyruvate + glyceraldehyde-3P (module M00061, complete in this genome)
1) D-Glucuronate <=> D-Fructuronate (R01482, EC 5.3.1.12). Catalysed by glucuronate isomerase: hrmI (HEP73_04351).
2) D-Fructuronate <=> D-Mannonate. D-Mannonate + NAD+ <=> D-Fructuronate + NADH + H+ (R02454, EC 1.1.1.57). Catalysed by fructuronate reductase: HEP73_04370.
3) D-Mannonate <=> 2-Dehydro-3-deoxy-D-gluconate. D-Mannonate <=> 2-Dehydro-3-deoxy-D-gluconate + H2O (R05606, EC 4.2.1.8). Catalysed by mannonate dehydratase: rspA (HEP73_04373).
4) 2-Dehydro-3-deoxy-D-gluconate <=> 2-Dehydro-3-deoxy-6-phospho-D-gluconate. ATP + 2-Dehydro-3-deoxy-D-gluconate <=> ADP + 2-Dehydro-3-deoxy-6-phospho-D-gluconate (R01541, EC 2.7.1.45). Catalysed by 2-dehydro-3-deoxygluconokinase: HEP73_00049.
5) 2-Dehydro-3-deoxy-6-phospho-D-gluconate <=> Pyruvate + D-Glyceraldehyde 3-phosphate. 2-Dehydro-3-deoxy-6-phospho-D-gluconate <=> D-Glyceraldehyde 3-phosphate + Pyruvate (R05605, EC 4.1.2.14). Catalysed by 2-dehydro-3-deoxyphosphogluconate aldolase / (4S)-4-hydroxy-2-oxoglutarate aldolase: HEP73_02622.

Tyrosine degradation, tyrosine => homogentisate (module M00044, complete in this genome)
1) L-Tyrosine <=> 3-(4-Hydroxyphenyl)pyruvate. L-Tyrosine + 2-Oxoglutarate <=> 3-(4-Hydroxyphenyl)pyruvate + L-Glutamate (R00734, EC 2.6.1.57, 2.6.1.9). Catalysed by histidinol-phosphate aminotransferase: HEP73_00938, HEP73_01973, HEP73_02437; aromatic-amino-acid transaminase: HEP73_00026.
2) 3-(4-Hydroxyphenyl)pyruvate <=> Homogentisate. 3-(4-Hydroxyphenyl)pyruvate + Oxygen <=> Homogentisate + CO2 (R02521, EC 1.13.11.27). Catalysed by 4-hydroxyphenylpyruvate dioxygenase: HEP73_04000.
3) Homogentisate <=> 4-Maleylacetoacetate. Homogentisate + Oxygen <=> 4-Maleylacetoacetate (R02519, EC 1.13.11.5). Catalysed by homogentisate 1,2-dioxygenase: HEP73_03999.
4) 4-Maleylacetoacetate <=> 4-Fumarylacetoacetate (R03181, EC 5.2.1.2). Catalysed by maleylacetoacetate isomerase: HEP73_03691.
5) 4-Fumarylacetoacetate <=> Acetoacetate + Fumarate. Acetoacetate + Fumarate <=> 4-Fumarylacetoacetate + H2O (R01364, EC 3.7.1.2). Catalysed by fumarylacetoacetate (FAA) hydrolase: HEP73_03692.

Histidine degradation, histidine => N-formiminoglutamate => glutamate (module M00045, complete in this genome)
1) L-Histidine <=> Urocanate. L-Histidine <=> Urocanate + Ammonia (R01168, EC 4.3.1.3). Catalysed by histidine ammonia-lyase: HEP73_01991.
2) Urocanate <=> 4-Imidazolone-5-propanoate. 4-Imidazolone-5-propanoate <=> Urocanate + H2O (R02914, EC 4.2.1.49). Catalysed by urocanate hydratase: hutU (HEP73_01989).
3) 4-Imidazolone-5-propanoate <=> N-Formimino-L-glutamate. 4-Imidazolone-5-propanoate + H2O <=> N-Formimino-L-glutamate (R02288, EC 3.5.2.7). Catalysed by imidazolonepropionase: HEP73_01992.
4) N-Formimino-L-glutamate <=> N-Formyl-L-glutamate. N-Formimino-L-glutamate + H2O <=> N-Formyl-L-glutamate + Ammonia (R02286, EC 3.5.3.13). Catalysed by formimidoylglutamate deiminase: HEP73_01993.
5) N-Formyl-L-glutamate <=> L-Glutamate. N-Formyl-L-glutamate + H2O <=> Formate + L-Glutamate (R00525, EC 3.5.1.68). Catalysed by N-formylglutamate deformylase: HEP73_01990.

Pantothenate biosynthesis, valine/L-aspartate => pantothenate (module M00119, complete in this genome)
1) L-Valine <=> 3-Methyl-2-oxobutanoic acid. Reaction R01214 (HEP73_03430), as in step 5 of module M00019.
2) 3-Methyl-2-oxobutanoic acid <=> 2-Dehydropantoate. 5,10-Methylenetetrahydrofolate + 3-Methyl-2-oxobutanoic acid + H2O <=> Tetrahydrofolate + 2-Dehydropantoate (R01226, EC 2.1.2.11). Catalysed by 3-methyl-2-oxobutanoate hydroxymethyltransferase: HEP73_02472.
3) 2-Dehydropantoate <=> (R)-Pantoate. (R)-Pantoate + NADP+ <=> 2-Dehydropantoate + NADPH + H+ (R02472, EC 1.1.1.169). Catalysed by 2-dehydropantoate 2-reductase: HEP73_00334.
4) New starting compound: L-Aspartate <=> beta-Alanine. L-Aspartate <=> beta-Alanine + CO2 (R00489, EC 4.1.1.11). Catalysed by aspartate 1-decarboxylase: HEP73_02470.
5) (R)-Pantoate + beta-Alanine <=> Pantothenate. ATP + (R)-Pantoate + beta-Alanine <=> AMP + Diphosphate + Pantothenate (R02473, EC 6.3.2.1). Catalysed by pantoate--beta-alanine ligase: HEP73_02471.

Coenzyme A biosynthesis, pantothenate => CoA (module M00120, complete in this genome)
1) Pantothenate <=> D-4'-Phosphopantothenate. ATP + Pantothenate <=> ADP + D-4'-Phosphopantothenate (R03018, EC 2.7.1.33). Catalysed by type III pantothenate kinase: HEP73_04134.
2) D-4'-Phosphopantothenate <=> (R)-4'-Phosphopantothenoyl-L-cysteine. CTP + D-4'-Phosphopantothenate + L-Cysteine <=> CMP + Diphosphate + (R)-4'-Phosphopantothenoyl-L-cysteine (R04231, EC 6.3.2.5). Catalysed by phosphopantothenoylcysteine decarboxylase / phosphopantothenate---cysteine ligase: HEP73_00470.
3) (R)-4'-Phosphopantothenoyl-L-cysteine <=> Pantetheine 4'-phosphate. (R)-4'-Phosphopantothenoyl-L-cysteine <=> Pantetheine 4'-phosphate + CO2 (R03269, EC 4.1.1.36). Catalysed by phosphopantothenoylcysteine decarboxylase / phosphopantothenate---cysteine ligase: HEP73_00470.
4) Pantetheine 4'-phosphate <=> Dephospho-CoA. ATP + Pantetheine 4'-phosphate <=> Diphosphate + Dephospho-CoA (R03035, EC 2.7.7.3). Catalysed by pantetheine-phosphate adenylyltransferase: HEP73_02729.
5) Dephospho-CoA <=> CoA. ATP + Dephospho-CoA <=> ADP + CoA (R00130, EC 2.7.1.24). Catalysed by dephospho-CoA kinase: HEP73_01083.

Biotin biosynthesis, pimeloyl-ACP/CoA => biotin (module M00123, complete in this genome)
1) Pimeloyl-[acyl-carrier protein] <=> 8-Amino-7-oxononanoate. Pimeloyl-[acyl-carrier protein] + L-Alanine <=> 8-Amino-7-oxononanoate + Acyl-carrier protein + CO2 (R10124, EC 2.3.1.47). Catalysed by 8-amino-7-oxononanoate synthase: HEP73_00446.
2) New starting compound: Pimeloyl-CoA <=> 8-Amino-7-oxononanoate. Pimeloyl-CoA + L-Alanine <=> 8-Amino-7-oxononanoate + CoA + CO2 (R03210, EC 2.3.1.47). Catalysed by 8-amino-7-oxononanoate synthase: HEP73_00446.
3) 8-Amino-7-oxononanoate <=> 7,8-Diaminononanoate. S-Adenosyl-L-methionine + 8-Amino-7-oxononanoate <=> S-Adenosyl-4-methylthio-2-oxobutanoate + 7,8-Diaminononanoate (R03231, EC 2.6.1.62). Catalysed by adenosylmethionine---8-amino-7-oxononanoate aminotransferase: HEP73_01274.
4) 7,8-Diaminononanoate <=> Dethiobiotin. ATP + 7,8-Diaminononanoate + CO2 <=> ADP + Orthophosphate + Dethiobiotin (R03182, EC 6.3.3.3). Catalysed by dethiobiotin synthetase: HEP73_03696.
5) Dethiobiotin <=> Biotin. Dethiobiotin + Sulfur donor + 2 S-Adenosyl-L-methionine + 2 e- + 2 H+ <=> Biotin + 2 L-Methionine + 2 5'-Deoxyadenosine (R01078, EC 2.8.1.6). Catalysed by biotin synthase: HEP73_00447.

Galactonate degradation, De Ley-Doudoroff pathway, galactonate => glycerate-3P (module M00552, complete in this genome)
1) D-Galactonate <=> 2-Dehydro-3-deoxy-D-galactonate. D-Galactonate <=> 2-Dehydro-3-deoxy-D-galactonate + H2O (R03033, EC 4.2.1.6). Catalysed by galactonate dehydratase: HEP73_02488.
2) 2-Dehydro-3-deoxy-D-galactonate <=> 2-Dehydro-3-deoxy-6-phospho-D-galactonate. ATP + 2-Dehydro-3-deoxy-D-galactonate <=> ADP + 2-Dehydro-3-deoxy-6-phospho-D-galactonate (R03387, EC 2.7.1.58). Catalysed by 2-dehydro-3-deoxygalactonokinase: HEP73_02490.
3) 2-Dehydro-3-deoxy-6-phospho-D-galactonate <=> D-Glyceraldehyde 3-phosphate. 2-Dehydro-3-deoxy-6-phospho-D-galactonate <=> Pyruvate + D-Glyceraldehyde 3-phosphate (R01064, EC 4.1.2.21). Catalysed by 2-dehydro-3-deoxyphosphogalactonate aldolase: HEP73_02487.
4) D-Glyceraldehyde 3-phosphate <=> 3-Phospho-D-glyceroyl phosphate. Reaction R01061 (gapA), as in step 6 of module M00001.
5) 3-Phospho-D-glyceroyl phosphate <=> 3-Phospho-D-glycerate. Reaction R01512 (HEP73_01026), as in step 7 of module M00001.

Molybdenum cofactor biosynthesis, GTP => molybdenum cofactor (module M00880, complete in this genome)
1) GTP <=> (8S)-3',8-Cyclo-7,8-dihydroguanosine 5'-triphosphate. GTP + S-Adenosyl-L-methionine + Reduced acceptor <=> (8S)-3',8-Cyclo-7,8-dihydroguanosine 5'-triphosphate + 5'-Deoxyadenosine + L-Methionine + Acceptor (R09394, EC 4.1.99.22). Catalysed by GTP 3',8-cyclase: HEP73_03270.
2) (8S)-3',8-Cyclo-7,8-dihydroguanosine 5'-triphosphate <=> Precursor Z. (8S)-3',8-Cyclo-7,8-dihydroguanosine 5'-triphosphate + H2O <=> Precursor Z + Diphosphate (R11372, EC 4.6.1.17). Catalysed by cyclic pyranopterin monophosphate synthase: HEP73_03268.
3) Precursor Z <=> Molybdopterin. Precursor Z + 2 Thiocarboxy-[sulfur-carrier protein] <=> Molybdopterin + 2 Sulfur-carrier protein (R09395, EC 2.8.1.12). Catalysed by molybdopterin synthase catalytic subunit: HEP73_03266.
4) Molybdopterin <=> Adenylated molybdopterin. ATP + Molybdopterin <=> Diphosphate + Adenylated molybdopterin (R09726, EC 2.7.7.75). Catalysed by molybdopterin adenylyltransferase: HEP73_03419.
5) Adenylated molybdopterin <=> Molybdoenzyme molybdenum cofactor. Adenylated molybdopterin + Molybdate <=> Molybdoenzyme molybdenum cofactor + AMP + H2O (R09735, EC 2.10.1.1). Catalysed by molybdopterin molybdotransferase: HEP73_02054.

Adenine ribonucleotide biosynthesis, IMP => ADP,ATP (module M00049, complete in this genome)
1) IMP <=> N6-(1,2-Dicarboxyethyl)-AMP. GTP + IMP + L-Aspartate <=> GDP + Orthophosphate + N6-(1,2-Dicarboxyethyl)-AMP (R01135, EC 6.3.4.4). Catalysed by adenylosuccinate synthase: purA (HEP73_03192).
2) N6-(1,2-Dicarboxyethyl)-AMP <=> AMP. N6-(1,2-Dicarboxyethyl)-AMP <=> Fumarate + AMP (R01083, EC 4.3.2.2). Catalysed by adenylosuccinate lyase: purB.
3) AMP <=> ADP. ATP + AMP <=> 2 ADP (R00127, EC 2.7.4.3). Catalysed by adenylate kinase: HEP73_00923.
4) ADP <=> ATP. ATP + NDP <=> ADP + Nucleoside triphosphate (R00331, EC 2.7.4.6). Catalysed by nucleoside-diphosphate kinase: ndk.

CMP-KDO biosynthesis, ribulose-5P => CMP-KDO (module M00063, complete in this genome)
1) D-Ribulose 5-phosphate <=> D-Arabinose 5-phosphate. D-Arabinose 5-phosphate <=> D-Ribulose 5-phosphate (R01530, EC 5.3.1.13). Catalysed by arabinose-5-phosphate isomerase: HEP73_01375.
2) D-Arabinose 5-phosphate <=> 3-Deoxy-D-manno-octulosonate 8-phosphate. 3-Deoxy-D-manno-octulosonate 8-phosphate + Orthophosphate <=> Phosphoenolpyruvate + D-Arabinose 5-phosphate + H2O (R03254, EC 2.5.1.55). Catalysed by 2-dehydro-3-deoxyphosphooctonate aldolase (KDO 8-P synthase): HEP73_02537.
3) 3-Deoxy-D-manno-octulosonate 8-phosphate <=> 3-Deoxy-D-manno-octulosonate. 3-Deoxy-D-manno-octulosonate 8-phosphate + H2O <=> 3-Deoxy-D-manno-octulosonate + Orthophosphate (R03350, EC 3.1.3.45). Catalysed by 3-deoxy-D-manno-octulosonate 8-phosphate phosphatase (KDO 8-P phosphatase): HEP73_01374.
4) 3-Deoxy-D-manno-octulosonate <=> CMP-3-deoxy-D-manno-octulosonate. CTP + 3-Deoxy-D-manno-octulosonate <=> Diphosphate + CMP-3-deoxy-D-manno-octulosonate (R03351, EC 2.7.7.38). Catalysed by 3-deoxy-manno-octulosonate cytidylyltransferase (CMP-KDO synthetase): HEP73_02600.

Assimilatory sulfate reduction, sulfate => H2S (module M00176, complete in this genome)
1) Sulfate <=> Adenylyl sulfate. ATP + Sulfate <=> Diphosphate + Adenylyl sulfate (R00529, EC 2.7.7.4). Catalysed by bifunctional enzyme CysN/CysC: HEP73_01054; sulfate adenylyltransferase subunit 2: HEP73_01053.
2) Adenylyl sulfate <=> 3'-Phosphoadenylyl sulfate. ATP + Adenylyl sulfate <=> ADP + 3'-Phosphoadenylyl sulfate (R00509, EC 2.7.1.25). Catalysed by bifunctional enzyme CysN/CysC: HEP73_01054.
3) 3'-Phosphoadenylyl sulfate <=> Sulfite. Thioredoxin + 3'-Phosphoadenylyl sulfate <=> Thioredoxin disulfide + Sulfite + Adenosine 3',5'-bisphosphate (R02021, EC 1.8.4.8). Catalysed by phosphoadenosine phosphosulfate reductase: HEP73_01050.
4) Sulfite <=> Hydrogen sulfide. Hydrogen sulfide + 3 NADP+ + 3 H2O <=> Sulfite + 3 NADPH + 3 H+ (R00858, EC 1.8.1.2). Catalysed by sulfite reductase (NADPH) flavoprotein alpha-component: HEP73_00376, HEP73_01052, HEP73_01396; sulfite reductase (NADPH) hemoprotein beta-component: HEP73_01051.

Glycine cleavage system (module M00621, complete in this genome)
1) Glycine + Lipoylprotein <=> [Protein]-S8-aminomethyldihydrolipoyllysine + CO2 (R03425, EC 1.4.4.2). Catalysed by glycine cleavage system P protein (glycine dehydrogenase): HEP73_03131.
2) [Protein]-S8-aminomethyldihydrolipoyllysine + Tetrahydrofolate <=> Dihydrolipoylprotein + 5,10-Methylenetetrahydrofolate + Ammonia (R04125, EC 2.1.2.10). Catalysed by glycine cleavage system T protein (aminomethyltransferase): HEP73_01282.
3) Dihydrolipoylprotein <=> Lipoylprotein. Dihydrolipoylprotein + NAD+ <=> Lipoylprotein + NADH + H+ (R03815, EC 1.8.1.4). Catalysed by dihydrolipoyl dehydrogenase: HEP73_01908, lpdA.
4) From the substrate of step 2: Glycine + Tetrahydrofolate <=> Ammonia + 5,10-Methylenetetrahydrofolate. Glycine + Tetrahydrofolate + NAD+ <=> 5,10-Methylenetetrahydrofolate + Ammonia + CO2 + NADH + H+ (R01221, EC 1.4.1.27). Catalysed by glycine cleavage system P protein (glycine dehydrogenase): HEP73_03131; dihydrolipoyl dehydrogenase: HEP73_01908, lpdA; glycine cleavage system T protein (aminomethyltransferase): HEP73_01282; glycine cleavage system H protein: HEP73_01283.

Leucine biosynthesis, 2-oxoisovalerate => 2-oxoisocaproate (module M00432, complete in this genome)
1) 3-Methyl-2-oxobutanoic acid + Acetyl-CoA <=> alpha-Isopropylmalate. alpha-Isopropylmalate + CoA <=> Acetyl-CoA + 3-Methyl-2-oxobutanoic acid + H2O (R01213, EC 2.3.3.13). Catalysed by 2-isopropylmalate synthase: HEP73_00900.
2) alpha-Isopropylmalate => (2R,3S)-3-Isopropylmalate. alpha-Isopropylmalate <=> 2-Isopropylmaleate + H2O (R03968, EC 4.2.1.33). Catalysed by 3-isopropylmalate/(R)-2-methylmalate dehydratase large subunit: HEP73_00898; 3-isopropylmalate/(R)-2-methylmalate dehydratase small subunit: HEP73_00896. Then: (2R,3S)-3-Isopropylmalate <=> 2-Isopropylmaleate + H2O (R04001, EC 4.2.1.33). Catalysed by 3-isopropylmalate/(R)-2-methylmalate dehydratase large subunit: HEP73_00898; 3-isopropylmalate/(R)-2-methylmalate dehydratase small subunit: HEP73_00896.
3) (2R,3S)-3-Isopropylmalate <=> 4-Methyl-2-oxopentanoate. (2R,3S)-3-Isopropylmalate + NAD+ <=> (2S)-2-Isopropyl-3-oxosuccinate + NADH + H+ (R04426, EC 1.1.1.85). Catalysed by 3-isopropylmalate dehydrogenase: HEP73_00895. Then: 4-Methyl-2-oxopentanoate + CO2 <=> (2S)-2-Isopropyl-3-oxosuccinate (R01652). Non-enzymatic.

Fatty acid biosynthesis, initiation (module M00082, complete in this genome)
1) Acetyl-CoA <=> Malonyl-CoA. ATP + Acetyl-CoA + HCO3- <=> ADP + Orthophosphate + Malonyl-CoA (R00742, EC 6.4.1.2). Catalysed by acetyl-CoA carboxylase, biotin carboxylase subunit: accC (HEP73_03916); acetyl-CoA carboxylase carboxyl transferase subunit alpha: accA (HEP73_01560); acetyl-CoA carboxylase carboxyl transferase subunit beta: HEP73_02801; acetyl-CoA carboxylase biotin carboxyl carrier protein: HEP73_03914.
2) Malonyl-CoA <=> Malonyl-[acyl-carrier protein]. Malonyl-CoA + Acyl-carrier protein <=> CoA + Malonyl-[acyl-carrier protein] (R01626, EC 2.3.1.39). Catalysed by [acyl-carrier-protein] S-malonyltransferase: HEP73_03249, HEP73_04035.
3) From the substrate of step 1: Acetyl-CoA <=> Acetyl-[acyl-carrier protein]. Reaction R01624. No gene is listed for this step.
4) Acetyl-[acyl-carrier protein] + Malonyl-[acyl-carrier protein] <=> Acetoacetyl-[acp]. Reaction R04355 (HEP73_03706, HEP73_04201, fabF), as in step 1 of module M00083.
- Alternative to steps 3-4: Acetyl-CoA + Malonyl-[acyl-carrier protein] <=> Acetoacetyl-[acp]. Acetyl-CoA + Malonyl-[acyl-carrier protein] <=> Acetoacetyl-[acp] + CoA + CO2 (R10707, EC 2.3.1.180). Catalysed by 3-oxoacyl-[acyl-carrier-protein] synthase III: HEP73_02319, HEP73_03250, HEP73_03799.

dTDP-L-Rha biosynthesis, Glc-1P => dTDP-L-Rha (module M00793, complete in this genome)
1) D-Glucose 1-phosphate <=> dTDP-glucose. dTTP + D-Glucose 1-phosphate <=> Diphosphate + dTDP-glucose (R02328, EC 2.7.7.24). Catalysed by glucose-1-phosphate thymidylyltransferase: HEP73_03662.
2) dTDP-glucose <=> dTDP-4-oxo-6-deoxy-D-glucose. dTDP-glucose <=> dTDP-4-oxo-6-deoxy-D-glucose + H2O (R06513, EC 4.2.1.46). Catalysed by dTDP-glucose 4,6-dehydratase: HEP73_03663.
3) dTDP-4-oxo-6-deoxy-D-glucose <=> dTDP-4-dehydro-beta-L-rhamnose (R06514, EC 5.1.3.13). Catalysed by dTDP-4-dehydrorhamnose 3,5-epimerase: rfbC (HEP73_03661).
4) dTDP-4-dehydro-beta-L-rhamnose <=> dTDP-L-rhamnose. dTDP-L-rhamnose + NADP+ <=> dTDP-4-dehydro-beta-L-rhamnose + NADPH + H+ (R02777, EC 1.1.1.133). Catalysed by dTDP-4-dehydrorhamnose reductase: HEP73_03660.

Lipoic acid biosynthesis, plants and bacteria, octanoyl-ACP => dihydrolipoyl-E2/H (module M00881, complete in this genome)
1) Octanoyl-[acp] <=> [Lipoyl-carrier protein E2]-N6-octanoyl-L-lysine. Octanoyl-[acp] + Lipoyl-carrier protein E2 <=> [Lipoyl-carrier protein E2]-N6-octanoyl-L-lysine + Acyl-carrier protein (R12427, EC 2.3.1.181). Catalysed by lipoyl(octanoyl) transferase: HEP73_00770.
2) [Lipoyl-carrier protein E2]-N6-octanoyl-L-lysine <=> Enzyme N6-(dihydrolipoyl)lysine. [Lipoyl-carrier protein E2]-N6-octanoyl-L-lysine + [Fe-S] cluster scaffold protein carrying a [4Fe-4S]2+ cluster + 2 S-Adenosyl-L-methionine + 2 Reduced [2Fe-2S] ferredoxin + 8 H+ <=> Enzyme N6-(dihydrolipoyl)lysine + [Fe-S] cluster scaffold protein + 2 Hydrogen sulfide + 4 Fe2+ + 2 L-Methionine + 2 5'-Deoxyadenosine + 2 Oxidized [2Fe-2S] ferredoxin (R12423, EC 2.8.1.8). Catalysed by lipoyl synthase: lipA (HEP73_00771).
3) From the substrate of step 1: Octanoyl-[acp] <=> [Glycine cleavage system H]-N6-octanoyl-L-lysine. Octanoyl-[acp] + Glycine cleavage system H <=> [Glycine cleavage system H]-N6-octanoyl-L-lysine + Acyl-carrier protein (R12428, EC 2.3.1.181). Catalysed by lipoyl(octanoyl) transferase: HEP73_00770.
4) [Glycine cleavage system H]-N6-octanoyl-L-lysine <=> Dihydrolipoylprotein. [Glycine cleavage system H]-N6-octanoyl-L-lysine + [Fe-S] cluster scaffold protein carrying a [4Fe-4S]2+ cluster + 2 S-Adenosyl-L-methionine + 2 Reduced [2Fe-2S] ferredoxin + 8 H+ <=> Dihydrolipoylprotein + [Fe-S] cluster scaffold protein + 2 Hydrogen sulfide + 4 Fe2+ + 2 L-Methionine + 2 5'-Deoxyadenosine + 2 Oxidized [2Fe-2S] ferredoxin (R12424, EC 2.8.1.8). Catalysed by lipoyl synthase: lipA.

Hydroxyproline degradation, trans-4-hydroxy-L-proline => 2-oxoglutarate (module M00948, complete in this genome)
1) Hydroxyproline <=> cis-4-Hydroxy-D-proline (R03296, EC 5.1.1.8). Catalysed by 4-hydroxyproline epimerase: HEP73_02755.
2) cis-4-Hydroxy-D-proline <=> 1-Pyrroline-4-hydroxy-2-carboxylate. cis-4-Hydroxy-D-proline + Acceptor <=> 1-Pyrroline-4-hydroxy-2-carboxylate + Reduced acceptor (R11428, EC 1.5.99.-). Catalysed by D-hydroxyproline dehydrogenase subunit beta: HEP73_02754; D-hydroxyproline dehydrogenase subunit alpha: HEP73_02752; D-hydroxyproline dehydrogenase subunit gamma: HEP73_02753.
3) 1-Pyrroline-4-hydroxy-2-carboxylate <=> 2,5-Dioxopentanoate. 1-Pyrroline-4-hydroxy-2-carboxylate + H2O <=> 2,5-Dioxopentanoate + Ammonia (R02280, EC 3.5.4.22). Catalysed by 1-pyrroline-4-hydroxy-2-carboxylate deaminase: HEP73_02751.
4) 2,5-Dioxopentanoate <=> 2-Oxoglutarate. 2,5-Dioxopentanoate + NADP+ + H2O <=> 2-Oxoglutarate + NADPH + H+ (R00264, EC 1.2.1.26). Catalysed by 2,5-dioxopentanoate dehydrogenase: HEP73_02750.

UDP-MurNAc biosynthesis, anhMurNAc => UDP-MurNAc (module M00996, complete in this genome)
1) 1,6-Anhydro-N-acetyl-beta-muramate <=> N-Acetylmuramic acid 6-phosphate. ATP + 1,6-Anhydro-N-acetyl-beta-muramate + H2O <=> ADP + N-Acetylmuramic acid 6-phosphate (R12755, EC 2.7.1.170). Catalysed by anhydro-N-acetylmuramic acid kinase: HEP73_00478.
2) N-Acetylmuramic acid 6-phosphate <=> N-Acetylmuramate. N-Acetylmuramic acid 6-phosphate + H2O <=> N-Acetylmuramate + Orthophosphate (R11785, EC 3.1.3.105). Catalysed by N-acetyl-D-muramate 6-phosphate phosphatase: HEP73_02699.
3) N-Acetylmuramate <=> N-Acetylmuramic acid alpha-1-phosphate. N-Acetylmuramate + ATP <=> N-Acetylmuramic acid alpha-1-phosphate + ADP (R11024, EC 2.7.1.221). Catalysed by N-acetylmuramate 1-kinase: HEP73_01389.
4) N-Acetylmuramic acid alpha-1-phosphate <=> UDP-N-acetylmuramate. N-Acetylmuramic acid alpha-1-phosphate + UTP <=> UDP-N-acetylmuramate + Diphosphate (R11025, EC 2.7.7.99). Catalysed by N-acetyl-alpha-D-muramate 1-phosphate uridylyltransferase: HEP73_01388.

Phenylalanine biosynthesis, chorismate => phenylpyruvate => phenylalanine (module M00024, complete in this genome)
1) Chorismate <=> Prephenate (R01715, EC 5.4.99.5). Catalysed by chorismate mutase: HEP73_03738; chorismate mutase / prephenate dehydratase: pheA (HEP73_02006).
